One subsystem of iCN718 strain model 470.2908, a genome-scale metabolic model of Acinetobacter baumannii strain 470.2908: 14 reactions and 27 genes.

1. Branched-chain-amino-acid transaminase
   (S)-3-Methyl-2-oxopentanoate + L-Glutamate <=> 2-Oxoglutarate + L-Isoleucine  (cytosol)
   Genes: ABAYE0577

2. ACCDH
   Butanoyl-CoA + Flavin adenine dinucleotide oxidized <=> 3-Methylbut-2-enoyl-CoA + Flavin adenine dinucleotide reduced  (cytosol)
   Genes: (ABAYE0476 or ABAYE2013) or ABAYE2288

3. HVE
   3-Hydroxyisovaleryl-CoA <=> 3-Methylbut-2-enoyl-CoA + H2O  (cytosol)

4. MCTC_1
   3-Methylbut-2-enoyl-CoA + ATP C10H12N5O13P3 + Bicarbonate => 3-Methylglutaconyl-CoA + ADP C10H12N5O10P2 + Phosphate  (cytosol)
   Genes: ABAYE3079

5. HACDH
   H+ + (S)-Methylmalonate semialdehyde + Nicotinamide adenine dinucleotide - reduced <=> S-3-hydroxyisobutyrate + Nicotinamide adenine dinucleotide  (cytosol)
   Genes: ABAYE1411 or ABAYE2460 or ABAYE3470

6. HIBUTD
   S-3-hydroxyisobutyrate + Nicotinamide adenine dinucleotide => H+ + Malonate semialdehyde + Nicotinamide adenine dinucleotide - reduced  (cytosol)
   Genes: ABAYE3767

7. MADH
   (S)-Methylmalonate semialdehyde + Nicotinamide adenine dinucleotide => CO2 + Methylmalonate + Nicotinamide adenine dinucleotide - reduced  (cytosol)
   Genes: ABAYE1028 or ABAYE1460 or ABAYE2333 or ABAYE2837

8. R02661
   Flavin adenine dinucleotide oxidized + Isobutyryl-CoA <=> 2-Methylprop-2-enoyl-CoA + Flavin adenine dinucleotide reduced  (cytosol)
   Genes: ABAYE0476 or ABAYE2013

9. 3-hydroxyacyl-CoA dehydratase (3-hydroxyisobutyryl-CoA) (mitochondria), EC 4.2.1.17
   2-Methylprop-2-enoyl-CoA + H2O => (S)-3-Hydroxyisobutyryl-CoA  (cytosol)
   Genes: ABAYE0482 or ABAYE0915 or ABAYE2065 or ABAYE2290 or ABAYE2304 or ABAYE2311 or ABAYE2369 or ABAYE2370 or ABAYE2852 or ABAYE3186 or ABAYE3763 or ABAYE3764

10. 2-oxoisovalerate dehydrogenase (acylating; 3-methyl-2-oxopentanoate), EC 1.3.99.3
   2-Methylbutanoyl-CoA + Flavin adenine dinucleotide oxidized <=> Trans-2-Methylbut-2-enoyl-CoA + Flavin adenine dinucleotide reduced  (cytosol)
   Genes: ABAYE0476 or ABAYE2013

11. 2 Methylprop 2 enoyl CoA  2 Methylbut 2 enoyl CoA, EC 4.2.1.17
   Trans-2-Methylbut-2-enoyl-CoA + H2O => (S)-3-Hydroxy-2-methylbutyryl-CoA  (cytosol)
   Genes: ABAYE0482 or ABAYE0915 or ABAYE2065 or ABAYE2290 or ABAYE2304 or ABAYE2311 or ABAYE2369 or ABAYE2370 or ABAYE2852 or ABAYE3186 or ABAYE3763 or ABAYE3764

12. 3 hydroxyacyl CoA dehydrogenase  2 Methylacetoacetyl CoA, EC 1.1.1.178, 1.1.1.35
   (S)-3-Hydroxy-2-methylbutyryl-CoA + Nicotinamide adenine dinucleotide <=> 2-Methyl-3-acetoacetyl-CoA + H+ + Nicotinamide adenine dinucleotide - reduced  (cytosol)
   Genes: ABAYE1411 or ABAYE2460 or ABAYE3470

13. 2-Methylacetyl-CoA thiolase, EC 2.3.1.16, 2.3.1.9
   2-Methyl-3-acetoacetyl-CoA + Coenzyme A => Acetyl-CoA + Propanoyl-CoA  (cytosol)
   Genes: ABAYE3471

14. OOAP
   L-Alanine + (S)-Methylmalonate semialdehyde <=> L-3-Aminoisobutanoate + Pyruvate  (cytosol)
   Genes: ABAYE1295

Subsystem: Valine, leucine and isoleucine degradation